One subsystem of filtered-Reactions.tbl (DriesClose/Validation-PaRMMoSaHN), a genome-scale metabolic model of an organism or community that the file does not name: 19 reactions and 2 genes.

reaction | equation | compartment | EC | gene rule | PMID
Succinyl-CoA:acetyl-CoA C-acyltransferase | CoA + 3-Oxoadipyl-CoA → Acetyl-CoA + Succinyl-CoA | cytosol | 2.3.1.9, 2.3.1.16 | KDHFCO_04870 or KDHFCO_10185 | -
acetyl-CoA:propanoyl-CoA 2-C-acetyltransferase | Acetyl-CoA + Propionyl-CoA ⇌ CoA + 2-Methylacetoacetyl-CoA | cytosol | 2.3.1.9, 2.3.1.16 | KDHFCO_04870 or KDHFCO_10185 | -
butanoyl-CoA:acetyl-CoA C-butanoyltransferase | Acetyl-CoA + Butyryl-CoA ⇌ CoA + 3-Oxohexanoyl-CoA | cytosol | 2.3.1.9, 2.3.1.16 | KDHFCO_04870 or KDHFCO_10185 | -
Octanoyl-CoA:acetyl-CoA C-acyltransferase | Acetyl-CoA + Octanoyl-CoA ⇌ CoA + 3-Oxodecanoyl-CoA | cytosol | 2.3.1.9, 2.3.1.16 | KDHFCO_04870 or KDHFCO_10185 | -
myristoyl-CoA:acetylCoA C-myristoyltransferase | Acetyl-CoA + Myristoyl-CoA ⇌ CoA + 3-Oxopalmitoyl-CoA | cytosol | 2.3.1.9, 2.3.1.16 | KDHFCO_04870 or KDHFCO_10185 | -
Decanoyl-CoA:acetyl-CoA C-acyltransferase | Acetyl-CoA + Decanoyl-CoA ⇌ CoA + 3-Oxododecanoyl-CoA | cytosol | 2.3.1.9, 2.3.1.16 | KDHFCO_04870 or KDHFCO_10185 | -
Hexanoyl-CoA:acetyl-CoA C-acyltransferase | Acetyl-CoA + Hexanoyl-CoA ⇌ CoA + 3-Oxooctanoyl-CoA | cytosol | 2.3.1.9, 2.3.1.16 | KDHFCO_04870 or KDHFCO_10185 | -
rxn03796 | CoA + Benzoyl acetyl-CoA ⇌ H+ + Acetyl-CoA + Benzoyl-CoA | cytosol | 2.3.1.9, 2.3.1.16 | KDHFCO_04870 or KDHFCO_10185 | -
Acyl-CoA:acetyl-CoA C-acyltransferase | Acetyl-CoA + Acyl-CoA ⇌ CoA + 3-Oxoacyl-CoA | cytosol | 2.3.1.9, 2.3.1.16 | KDHFCO_04870 or KDHFCO_10185 | -
Lauroyl-CoA:acetyl-CoA C-acyltransferase | Acetyl-CoA + Lauroyl-CoA ⇌ CoA + 3-Oxotetradecanoyl-CoA | cytosol | 2.3.1.9, 2.3.1.16 | KDHFCO_04870 or KDHFCO_10185 | -
rxn07681 | Acetyl-CoA + OPC6-CoA ⇌ CoA + 3-Oxo-OPC8-CoA | cytosol | 2.3.1.9, 2.3.1.16 | KDHFCO_04870 or KDHFCO_10185 | -
rxn07685 | Acetyl-CoA + OPC4-CoA ⇌ CoA + 3-Oxo-OPC6-CoA | cytosol | 2.3.1.9, 2.3.1.16 | KDHFCO_04870 or KDHFCO_10185 | -
rxn07689 | Acetyl-CoA + (+)-7-Isojasmonic acid CoA ⇌ CoA + 3-Oxo-OPC4-CoA | cytosol | 2.3.1.9, 2.3.1.16 | KDHFCO_04870 or KDHFCO_10185 | -
rxn07727 | Acetyl-CoA + (4Z,7Z,10Z,13Z,16Z,19Z)-Docosahexaenoyl-CoA ⇌ CoA + (6Z,9Z,12Z,15Z,18Z,21Z)-3-Oxotetracosahexa-6,9,12,15,18,21-enoyl-CoA | cytosol | 2.3.1.9, 2.3.1.16 | KDHFCO_04870 or KDHFCO_10185 | -
rxn07743 | Acetyl-CoA + (4Z,7Z,10Z,13Z,16Z)-Docosapentaenoyl-CoA ⇌ CoA + (6Z,9Z,12Z,15Z,18Z)-3-Oxotetracosapenta-6,9,12,15,18-enoyl-CoA | cytosol | 2.3.1.9, 2.3.1.16 | KDHFCO_04870 or KDHFCO_10185 | -
7-methyl-3-oxo-6-octenoyl-CoA:acetyl-CoA C-acyltransferase | CoA + 7-Methyl-3-oxo-6-octenoyl-CoA ⇌ Acetyl-CoA + 5-Methylhex-4-enoyl-CoA | cytosol | 2.3.1.9, 2.3.1.16 | KDHFCO_04870 or KDHFCO_10185 | -
3-methylcrotonyl-CoA:acetyl-CoA C-acyltransferase | CoA + 5-Methyl-3-oxo-4-hexenoyl-CoA ⇌ H+ + Acetyl-CoA + Dimethylacryloyl-CoA | cytosol | 2.3.1.9, 2.3.1.16 | KDHFCO_04870 or KDHFCO_10185 | -
acetyl-CoA C-acyltransferase, putative / 3-ketoacyl-CoA thiolase, putative | CoA + 3alpha,7alpha-Dihydroxy-5beta-24-oxocholestanoyl-CoA → Propionyl-CoA + Chenodeoxyglycocholoyl-CoA | cytosol | 2.3.1.9, 2.3.1.16 | KDHFCO_04870 or KDHFCO_10185 | -
3-ketoacyl-CoA thiolase | CoA + 3-Oxostearoyl-CoA → H+ + Acetyl-CoA + Palmitoyl-CoA | cytosol | 2.3.1.9, 2.3.1.16 | KDHFCO_04870 or KDHFCO_10185 | -

Genes: KDHFCO_04870, KDHFCO_10185

Subsystem: fatty acid salvage